Cardiolipin Biosynthesis CL(16:0/18:3(9Z,12Z,15Z)/20:3(5Z,8Z,11Z)/20:4(5Z,8Z,11Z,14Z)) (SMP0083849, PW084867)

Organism: Caenorhabditis elegans
Category: Metabolic

Summary:
Cardiolipin (CL) is an important component of the inner mitochondrial membrane where it constitutes about 20% of the total lipid composition. It is essential for the optimal function of numerous enzymes that are involved in mitochondrial energy metabolism (Wikipedia). Cardiolipin biosynthesis occurs mainly in the mitochondria, but there also exists an alternative synthesis route for CDP-diacylglycerol that takes place in the endoplasmic reticulum. This second route may supplement this pathway. All membrane-localized enzymes are coloured dark green in the image. First, dihydroxyacetone phosphate (or glycerone phosphate) from glycolysis is used by the cytosolic enzyme glycerol-3-phosphate dehydrogenase [NAD(+)] to synthesize sn-glycerol 3-phosphate. Second, the mitochondrial outer membrane enzyme glycerol-3-phosphate acyltransferase esterifies an acyl-group to the sn-1 position of sn-glycerol 3-phosphate to form 1-acyl-sn-glycerol 3-phosphate (lysophosphatidic acid or LPA). Third, the enzyme 1-acyl-sn-glycerol-3-phosphate acyltransferase converts LPA into phosphatidic acid (PA or 1,2-diacyl-sn-glycerol 3-phosphate) by esterifying an acyl-group to the sn-2 position of the glycerol backbone. PA is then transferred to the inner mitochondrial membrane to continue cardiolipin synthesis. Fourth, magnesium-dependent phosphatidate cytidylyltransferase catalyzes the conversion of PA into CDP-diacylglycerol. Fifth, CDP-diacylglycerol--glycerol-3-phosphate 3-phosphatidyltransferase synthesizes phosphatidylglycerophosphate (PGP). Sixth, phosphatidylglycerophosphatase and protein-tyrosine phosphatase dephosphorylates PGP to form phosphatidylglycerol (PG). Last, cardiolipin synthase catalyzes the synthesis of cardiolipin by transferring a phosphatidyl group from a second CDP-diacylglycerol to PG.

Reactions:
1. NADH + Dihydroxyacetone phosphate + Hydrogen Ion => NAD + Glycerol 3-phosphate; catalyst: Glycerol-3-phosphate dehydrogenase [NAD(+)], cytoplasmic (gpdh-2)
2. Palmityl-CoA + Glycerol 3-phosphate => Coenzyme A + LPA(16:0/0:0); catalyst: Probable glycerol-3-phosphate acyltransferase, mitochondrial (acl-6)
3. alpha-Linolenoyl-CoA + LPA(16:0/0:0) => Coenzyme A + PA(16:0/18:3(9Z,12Z,15Z)); catalyst: Putative 1-acyl-sn-glycerol-3-phosphate acyltransferase acl-1 (acl-1)
4. Transport: PA(16:0/18:3(9Z,12Z,15Z)) [Mitochondrial Outer Membrane] => PA(16:0/18:3(9Z,12Z,15Z)) [Mitochondrial Inner Membrane]
5. PA(16:0/18:3(9Z,12Z,15Z)) + Cytidine triphosphate => CDP-DG(16:0/18:3(9Z,12Z,15Z)) + Pyrophosphate; catalyst: Phosphatidate cytidylyltransferase (cdgs-1); EC 2.7.7.41
6. CDP-DG(16:0/18:3(9Z,12Z,15Z)) + Glycerol 3-phosphate => Cytidine monophosphate + PGP(16:0/18:3(9Z,12Z,15Z)); catalyst: CDP-diacylglycerol--glycerol-3-phosphate 3-phosphatidyltransferase (pgs-1); EC 2.7.8.5
7. Water + PGP(16:0/18:3(9Z,12Z,15Z)) => PG(16:0/18:3(9Z,12Z,15Z)) + Phosphate; catalyst: Uncharacterized protein (F13D11.3)
8. CDP-DG(20:3(5Z,8Z,11Z)/20:4(5Z,8Z,11Z,14Z)) + PG(16:0/18:3(9Z,12Z,15Z)) => Cytidine monophosphate + CL(16:0/18:3(9Z,12Z,15Z)/20:3(5Z,8Z,11Z)/20:4(5Z,8Z,11Z,14Z)); catalyst: Probable cardiolipin synthase (CMP-forming) (crls-1)

Linked pathways:
Glycolysis via Dihydroxyacetone phosphate

Proteins:
Probable glycerol-3-phosphate dehydrogenase 2 (gpdh-2, P34517); Probable cardiolipin synthase (CMP-forming) (crls-1, O01916); Uncharacterized protein (F13D11.3, Q19388); CDP-diacylglycerol--glycerol-3-phosphate 3-phosphatidyltransferase (pgs-1, Q9BL79); Phosphatidate cytidylyltransferase (cdgs-1, P53439); Putative 1-acyl-sn-glycerol-3-phosphate acyltransferase acl-1 (acl-1, Q93841); Probable glycerol-3-phosphate acyltransferase, mitochondrial (acl-6, Q22949)

Metabolites:
CDP-DG(16:0/18:3(9Z,12Z,15Z)); CDP-DG(20:3(5Z,8Z,11Z)/20:4(5Z,8Z,11Z,14Z)); CL(16:0/18:3(9Z,12Z,15Z)/20:3(5Z,8Z,11Z)/20:4(5Z,8Z,11Z,14Z)); Coenzyme A; Cytidine monophosphate; Cytidine triphosphate; Dihydroxyacetone phosphate; Glycerol 3-phosphate; Hydrogen Ion; LPA(16:0/0:0); NAD; NADH; PA(16:0/18:3(9Z,12Z,15Z)); PG(16:0/18:3(9Z,12Z,15Z)); PGP(16:0/18:3(9Z,12Z,15Z)); Palmityl-CoA; Phosphate; Pyrophosphate; Water; alpha-Linolenoyl-CoA